One subsystem of Path2Models BMID000000140489, a genome-scale metabolic model of Cyclobacterium marinum (strain ATCC 25205 / DSM 745): 6 reactions and 5 genes.
The model assigns no subsystems; reactions are grouped by the KEGG pathway of their KEGG reaction, so a group may be only a fragment of its pathway. Arrows are two-way because the pipeline did not curate directions.

- H(+) + glycolate + Cl(-) ⇌ chloroacetate + H2O in the intracellular. Chloroacetic acid halidohydrolase (EC 3.8.1.10, 3.8.1.2, 3.8.1.3, 3.8.1.9), encoded by Cycma_1653 or MetaCyc_GHDK_1663_MONOMER.
- 2 H(+) + NADH(2-) + chloroacetate ⇌ chloroacetaldehyde + H2O + NAD(+) in the intracellular. Chloroacetaldehyde:NAD+ oxidoreductase (EC 1.2.1.-, 1.2.1.3), encoded by Cycma_0478 or Cycma_3926.
- H(+) + NADH(2-) + trans-3-Chloroallyl aldehyde ⇌ 3-chloroprop-2-en-1-ol + NAD(+) in the intracellular. trans-3-Chloro-2-propene-1-ol:NAD+ oxidoreductase (EC 1.1.1.1), encoded by Cycma_4111.
- H(+) + NADH(2-) + cis-3-Chloroallyl aldehyde ⇌ cis-3-chloroprop-2-en-1-ol + NAD(+) in the intracellular. cis-3-chloro-2-propene-1-ol:NAD+ oxidoreductase (EC 1.1.1.1), encoded by Cycma_4111.
- H2O + trans-3-Chloroallyl aldehyde ⇌ 2 H(+) + 3-chloroacrylate in the intracellular. R05237 (EC 1.2.1.3), encoded by Cycma_0478 or Cycma_3926.
- H2O + cis-3-Chloroallyl aldehyde ⇌ 2 H(+) + cis-3-Chloroacrylic acid in the intracellular. R05238 (EC 1.2.1.3), encoded by Cycma_0478 or Cycma_3926.

Genes: Cycma_1653, MetaCyc_GHDK_1663_MONOMER, Cycma_4111, Cycma_0478, Cycma_3926

Subsystem: Chloroalkane and chloroalkene degradation